NAD Metabolism in an organism or community that the file does not name
Subsystem of GCF_964251365.1 (pascalaldo/bigg_models_data), a genome-scale metabolic model of an organism or community that the file does not name. It holds 3 reactions and 5 genes.
The model file names no subsystems; reactions are grouped by the subsystem or pathway that their identifiers have in BiGG, VMH, KEGG or MetaCyc, so a group may be only a fragment of its pathway.

reaction | equation | compartment | EC | gene rule | PMID
DNADDP: Deamino-NAD+ nucleotidohydrolase | Deamino-NAD+ + H2O -> AMP + 2 H+ + Nicotinate D-ribonucleotide | cytosol | 3.6.1.22, 3.6.1.9 | CLOINNGCF_964251365_02915 | -
NADS2: Nicotinate-mononucleotide adenylyltransferase | ATP + Deamino-NAD+ + L-Glutamine + H2O -> AMP + L-Glutamate + H+ + NAD+ + Diphosphate | cytosol | 6.3.5.1 | CLOINNGCF_964251365_14650 or CLOINNGCF_964251365_14880 | -
PNP: Purine nucleoside phosphorylase | Phosphate + N Ribosylnicotinamide <-> H+ + Nicotinamide + Alpha-D-Ribose 1-phosphate | cytosol | 2.4.2.1 | CLOINNGCF_964251365_08880 or CLOINNGCF_964251365_18255 | -

Genes: CLOINNGCF_964251365_02915, CLOINNGCF_964251365_14650, CLOINNGCF_964251365_14880, CLOINNGCF_964251365_08880, CLOINNGCF_964251365_18255